EMBL GEMs Filifactor alocis ATCC 35896: Nucleotide Metabolism
Organism: Filifactor alocis ATCC 35896
3 reactions and 3 genes.
The model file names no subsystems; reactions are grouped by the subsystem or pathway that their identifiers have in BiGG, VMH, KEGG or MetaCyc, so a group may be only a fragment of its pathway.

- AMP + Inorganic triphosphate <-> ADP + Diphosphate in the cytosol. Adenylate kinase (Inorganic triphosphate) (EC 2.7.4.3), encoded by HMPREF0389_RS06435 [WP_014262819_1].
- ATP + Ammonium + UTP -> ADP + CTP + 2 H+ + Phosphate in the cytosol. CTP synthase  NH3 (EC 6.3.4.2), encoded by HMPREF0389_RS00335 [WP_014261747_1].
- H+ + H2O + 5-Methylcytosine <-> Ammonium + Thymine in the cytosol. 5-Methylcytosine aminohydrolase (EC 3.5.4.1), encoded by WP_049770224.1.